bin_010 (David-Lee86/min-com-choc): pentose phosphate pathway (oxidative branch) I
Organism: an organism or community that the file does not name
3 reactions and 6 genes.

1. D-Glucose-6-phosphate:NADP+ 1-oxoreductase (GLU6PDEHYDROG-RXN)
   D-glucopyranose 6-phosphate + NADP+ => 6-phospho D-glucono-1,5-lactone + NADPH + H+  (cytosol)
   Genes: bin_010_contig27_17172_18203_+

2. 6-Phospho-D-glucono-1,5-lactone lactonohydrolase (6PGLUCONOLACT-RXN)
   6-phospho D-glucono-1,5-lactone + H2O => H+ + D-gluconate 6-phosphate  (cytosol)
   Genes: (bin_010_contig8_35215_35349_-) or (bin_010_contig8_34604_34834_-) or (bin_010_contig8_34844_35179_-)

3. 6-Phospho-D-gluconate:NADP+ 2-oxidoreductase (decarboxylating) (RXN-9952)
   D-gluconate 6-phosphate + NADP+ => D-ribulose 5-phosphate + CO2 + NADPH  (cytosol)
   Genes: (bin_010_contig8_36631_37224_-) or (bin_010_contig8_36332_36628_-)